irreversible_cochliobolus_maize_leaf_community (niazchebuet/mazie_CH): Reactions with no subsystem (part 96 of 174)
Organism: an organism or community that the file does not name
3767 reactions and 3447 genes.

2263. (rev) (MR00031[d]_REV)
   Glca-Gal-Gal-Xyl-Proteins + UDP -> Gal-Gal-Xyl-Proteins + UDP-Glucuronate  (d)
   Genes: GRMZM2G068350 or GRMZM2G118959 or GRMZM2G068350 or GRMZM2G356579 or GRMZM2G068350 or GRMZM2G179504 or GRMZM2G068350 or GRMZM2G103628 or GRMZM2G068350 or GRMZM2G012874 or GRMZM2G068350 or GRMZM2G150302 or GRMZM2G068350 or GRMZM2G150264 or GRMZM2G068350 or GRMZM2G113655 or GRMZM2G068350 or GRMZM2G040630 or GRMZM2G068350 or GRMZM2G037469 or GRMZM2G068350 or GRMZM2G160585 or GRMZM2G068350 or GRMZM2G076307 or GRMZM2G068350 or GRMZM2G001079 or GRMZM2G068350 or GRMZM2G025302 or GRMZM2G118959 or GRMZM2G356579 or GRMZM2G118959 or GRMZM2G179504 or GRMZM2G118959 or GRMZM2G103628 or GRMZM2G118959 or GRMZM2G012874 or GRMZM2G118959 or GRMZM2G150302 or GRMZM2G118959 or GRMZM2G150264 or GRMZM2G118959 or GRMZM2G113655 or GRMZM2G118959 or GRMZM2G040630 or GRMZM2G118959 or GRMZM2G037469 or GRMZM2G118959 or GRMZM2G160585 or GRMZM2G118959 or GRMZM2G076307 or GRMZM2G118959 or GRMZM2G001079 or GRMZM2G118959 or GRMZM2G025302 or GRMZM2G356579 or GRMZM2G179504 or GRMZM2G356579 or GRMZM2G103628 or GRMZM2G356579 or GRMZM2G012874 or GRMZM2G356579 or GRMZM2G150302 or GRMZM2G356579 or GRMZM2G150264 or GRMZM2G356579 or GRMZM2G113655 or GRMZM2G356579 or GRMZM2G040630 or GRMZM2G356579 or GRMZM2G037469 or GRMZM2G356579 or GRMZM2G160585 or GRMZM2G356579 or GRMZM2G076307 or GRMZM2G356579 or GRMZM2G001079 or GRMZM2G356579 or GRMZM2G025302 or GRMZM2G179504 or GRMZM2G103628 or GRMZM2G179504 or GRMZM2G012874 or GRMZM2G179504 or GRMZM2G150302 or GRMZM2G179504 or GRMZM2G150264 or GRMZM2G179504 or GRMZM2G113655 or GRMZM2G179504 or GRMZM2G040630 or GRMZM2G179504 or GRMZM2G037469 or GRMZM2G179504 or GRMZM2G160585 or GRMZM2G179504 or GRMZM2G076307 or GRMZM2G179504 or GRMZM2G001079 or GRMZM2G179504 or GRMZM2G025302 or GRMZM2G103628 or GRMZM2G012874 or GRMZM2G103628 or GRMZM2G150302 or GRMZM2G103628 or GRMZM2G150264 or GRMZM2G103628 or GRMZM2G113655 or GRMZM2G103628 or GRMZM2G040630 or GRMZM2G103628 or GRMZM2G037469 or GRMZM2G103628 or GRMZM2G160585 or GRMZM2G103628 or GRMZM2G076307 or GRMZM2G103628 or GRMZM2G001079 or GRMZM2G103628 or GRMZM2G025302 or GRMZM2G012874 or GRMZM2G150302 or GRMZM2G012874 or GRMZM2G150264 or GRMZM2G012874 or GRMZM2G113655 or GRMZM2G012874 or GRMZM2G040630 or GRMZM2G012874 or GRMZM2G037469 or GRMZM2G012874 or GRMZM2G160585 or GRMZM2G012874 or GRMZM2G076307 or GRMZM2G012874 or GRMZM2G001079 or GRMZM2G012874 or GRMZM2G025302 or GRMZM2G150302 or GRMZM2G150264 or GRMZM2G150302 or GRMZM2G113655 or GRMZM2G150302 or GRMZM2G040630 or GRMZM2G150302 or GRMZM2G037469 or GRMZM2G150302 or GRMZM2G160585 or GRMZM2G150302 or GRMZM2G076307 or GRMZM2G150302 or GRMZM2G001079 or GRMZM2G150302 or GRMZM2G025302 or GRMZM2G150264 or GRMZM2G113655 or GRMZM2G150264 or GRMZM2G040630 or GRMZM2G150264 or GRMZM2G037469 or GRMZM2G150264 or GRMZM2G160585 or GRMZM2G150264 or GRMZM2G076307 or GRMZM2G150264 or GRMZM2G001079 or GRMZM2G150264 or GRMZM2G025302 or GRMZM2G113655 or GRMZM2G040630 or GRMZM2G113655 or GRMZM2G037469 or GRMZM2G113655 or GRMZM2G160585 or GRMZM2G113655 or GRMZM2G076307 or GRMZM2G113655 or GRMZM2G001079 or GRMZM2G113655 or GRMZM2G025302 or GRMZM2G040630 or GRMZM2G037469 or GRMZM2G040630 or GRMZM2G160585 or GRMZM2G040630 or GRMZM2G076307 or GRMZM2G040630 or GRMZM2G001079 or GRMZM2G040630 or GRMZM2G025302 or GRMZM2G037469 or GRMZM2G160585 or GRMZM2G037469 or GRMZM2G076307 or GRMZM2G037469 or GRMZM2G001079 or GRMZM2G037469 or GRMZM2G025302 or GRMZM2G160585 or GRMZM2G076307 or GRMZM2G160585 or GRMZM2G001079 or GRMZM2G160585 or GRMZM2G025302 or GRMZM2G076307 or GRMZM2G001079 or GRMZM2G076307 or GRMZM2G025302 or GRMZM2G001079 or GRMZM2G025302

2264. MR00604[d]
   UDP-Glucuronate + 1,4-Beta-D-Xylan -> Glucuronoxylan-D-Glucuronate + UDP  (d)

2265. (fwd) (MR00031[d]_FWD)
   Gal-Gal-Xyl-Proteins + UDP-Glucuronate -> Glca-Gal-Gal-Xyl-Proteins + UDP  (d)
   Genes: GRMZM2G068350 or GRMZM2G118959 or GRMZM2G068350 or GRMZM2G356579 or GRMZM2G068350 or GRMZM2G179504 or GRMZM2G068350 or GRMZM2G103628 or GRMZM2G068350 or GRMZM2G012874 or GRMZM2G068350 or GRMZM2G150302 or GRMZM2G068350 or GRMZM2G150264 or GRMZM2G068350 or GRMZM2G113655 or GRMZM2G068350 or GRMZM2G040630 or GRMZM2G068350 or GRMZM2G037469 or GRMZM2G068350 or GRMZM2G160585 or GRMZM2G068350 or GRMZM2G076307 or GRMZM2G068350 or GRMZM2G001079 or GRMZM2G068350 or GRMZM2G025302 or GRMZM2G118959 or GRMZM2G356579 or GRMZM2G118959 or GRMZM2G179504 or GRMZM2G118959 or GRMZM2G103628 or GRMZM2G118959 or GRMZM2G012874 or GRMZM2G118959 or GRMZM2G150302 or GRMZM2G118959 or GRMZM2G150264 or GRMZM2G118959 or GRMZM2G113655 or GRMZM2G118959 or GRMZM2G040630 or GRMZM2G118959 or GRMZM2G037469 or GRMZM2G118959 or GRMZM2G160585 or GRMZM2G118959 or GRMZM2G076307 or GRMZM2G118959 or GRMZM2G001079 or GRMZM2G118959 or GRMZM2G025302 or GRMZM2G356579 or GRMZM2G179504 or GRMZM2G356579 or GRMZM2G103628 or GRMZM2G356579 or GRMZM2G012874 or GRMZM2G356579 or GRMZM2G150302 or GRMZM2G356579 or GRMZM2G150264 or GRMZM2G356579 or GRMZM2G113655 or GRMZM2G356579 or GRMZM2G040630 or GRMZM2G356579 or GRMZM2G037469 or GRMZM2G356579 or GRMZM2G160585 or GRMZM2G356579 or GRMZM2G076307 or GRMZM2G356579 or GRMZM2G001079 or GRMZM2G356579 or GRMZM2G025302 or GRMZM2G179504 or GRMZM2G103628 or GRMZM2G179504 or GRMZM2G012874 or GRMZM2G179504 or GRMZM2G150302 or GRMZM2G179504 or GRMZM2G150264 or GRMZM2G179504 or GRMZM2G113655 or GRMZM2G179504 or GRMZM2G040630 or GRMZM2G179504 or GRMZM2G037469 or GRMZM2G179504 or GRMZM2G160585 or GRMZM2G179504 or GRMZM2G076307 or GRMZM2G179504 or GRMZM2G001079 or GRMZM2G179504 or GRMZM2G025302 or GRMZM2G103628 or GRMZM2G012874 or GRMZM2G103628 or GRMZM2G150302 or GRMZM2G103628 or GRMZM2G150264 or GRMZM2G103628 or GRMZM2G113655 or GRMZM2G103628 or GRMZM2G040630 or GRMZM2G103628 or GRMZM2G037469 or GRMZM2G103628 or GRMZM2G160585 or GRMZM2G103628 or GRMZM2G076307 or GRMZM2G103628 or GRMZM2G001079 or GRMZM2G103628 or GRMZM2G025302 or GRMZM2G012874 or GRMZM2G150302 or GRMZM2G012874 or GRMZM2G150264 or GRMZM2G012874 or GRMZM2G113655 or GRMZM2G012874 or GRMZM2G040630 or GRMZM2G012874 or GRMZM2G037469 or GRMZM2G012874 or GRMZM2G160585 or GRMZM2G012874 or GRMZM2G076307 or GRMZM2G012874 or GRMZM2G001079 or GRMZM2G012874 or GRMZM2G025302 or GRMZM2G150302 or GRMZM2G150264 or GRMZM2G150302 or GRMZM2G113655 or GRMZM2G150302 or GRMZM2G040630 or GRMZM2G150302 or GRMZM2G037469 or GRMZM2G150302 or GRMZM2G160585 or GRMZM2G150302 or GRMZM2G076307 or GRMZM2G150302 or GRMZM2G001079 or GRMZM2G150302 or GRMZM2G025302 or GRMZM2G150264 or GRMZM2G113655 or GRMZM2G150264 or GRMZM2G040630 or GRMZM2G150264 or GRMZM2G037469 or GRMZM2G150264 or GRMZM2G160585 or GRMZM2G150264 or GRMZM2G076307 or GRMZM2G150264 or GRMZM2G001079 or GRMZM2G150264 or GRMZM2G025302 or GRMZM2G113655 or GRMZM2G040630 or GRMZM2G113655 or GRMZM2G037469 or GRMZM2G113655 or GRMZM2G160585 or GRMZM2G113655 or GRMZM2G076307 or GRMZM2G113655 or GRMZM2G001079 or GRMZM2G113655 or GRMZM2G025302 or GRMZM2G040630 or GRMZM2G037469 or GRMZM2G040630 or GRMZM2G160585 or GRMZM2G040630 or GRMZM2G076307 or GRMZM2G040630 or GRMZM2G001079 or GRMZM2G040630 or GRMZM2G025302 or GRMZM2G037469 or GRMZM2G160585 or GRMZM2G037469 or GRMZM2G076307 or GRMZM2G037469 or GRMZM2G001079 or GRMZM2G037469 or GRMZM2G025302 or GRMZM2G160585 or GRMZM2G076307 or GRMZM2G160585 or GRMZM2G001079 or GRMZM2G160585 or GRMZM2G025302 or GRMZM2G076307 or GRMZM2G001079 or GRMZM2G076307 or GRMZM2G025302 or GRMZM2G001079 or GRMZM2G025302

2266. MR00540[d]
   L-1-Phosphatidyl-Inositols + Plant-Ceramides-I -> Inositolphosphoryl-Ceramides + Diacylglycerol  (d)

2267. MR01293[x]
   Cis-2-Enoyl-CoAs + NADPH -> Acyl-CoA + NADP  (compartment x)

2268. MR01299[m]
   14-Demethyllanosterol + H+ + NADPH + Oxygen -> 4Alpha-hydroxymethyl-4Beta-methyl-5Alpha-cholesta-8,24-dien-3Beta-ol + H2O + NADP  (mitochondrion)

2269. MR01300[m]
   H+ + NADPH + Oxygen + 4Alpha-hydroxymethyl-4Beta-methyl-5Alpha-cholesta-8,24-dien-3Beta-ol -> 4Alpha-formyl-4Beta-methyl-5Alpha-cholesta-8,24-dien-3Beta-ol + 2 H2O + NADP  (mitochondrion)

2270. MR01301[m]
   NADPH + Oxygen + 4Alpha-formyl-4Beta-methyl-5Alpha-cholesta-8,24-dien-3Beta-ol -> 4Alpha-Methylzymosterol-4-Carboxylate + H2O + NADP  (mitochondrion)

2271. MR01299[p]
   14-Demethyllanosterol + H+ + NADPH + Oxygen -> 4Alpha-hydroxymethyl-4Beta-methyl-5Alpha-cholesta-8,24-dien-3Beta-ol + H2O + NADP  (compartment p)

2272. MR01300[p]
   H+ + NADPH + Oxygen + 4Alpha-hydroxymethyl-4Beta-methyl-5Alpha-cholesta-8,24-dien-3Beta-ol -> 4Alpha-formyl-4Beta-methyl-5Alpha-cholesta-8,24-dien-3Beta-ol + 2 H2O + NADP  (compartment p)

2273. MR01301[p]
   NADPH + Oxygen + 4Alpha-formyl-4Beta-methyl-5Alpha-cholesta-8,24-dien-3Beta-ol -> 4Alpha-Methylzymosterol-4-Carboxylate + H2O + NADP  (compartment p)

2274. MR01299[x]
   14-Demethyllanosterol + H+ + Oxygen + NADPH -> 4Alpha-hydroxymethyl-4Beta-methyl-5Alpha-cholesta-8,24-dien-3Beta-ol + NADP + H2O  (compartment x)

2275. MR01300[x]
   H+ + Oxygen + NADPH + 4Alpha-hydroxymethyl-4Beta-methyl-5Alpha-cholesta-8,24-dien-3Beta-ol -> 4Alpha-formyl-4Beta-methyl-5Alpha-cholesta-8,24-dien-3Beta-ol + NADP + 2 H2O  (compartment x)

2276. MR01301[x]
   Oxygen + NADPH + 4Alpha-formyl-4Beta-methyl-5Alpha-cholesta-8,24-dien-3Beta-ol -> 4Alpha-Methylzymosterol-4-Carboxylate + NADP + H2O  (compartment x)

2277. MR01299[n]
   14-Demethyllanosterol + H+ + NADPH + Oxygen -> 4Alpha-hydroxymethyl-4Beta-methyl-5Alpha-cholesta-8,24-dien-3Beta-ol + H2O + NADP  (nucleus)

2278. MR01300[n]
   H+ + NADPH + Oxygen + 4Alpha-hydroxymethyl-4Beta-methyl-5Alpha-cholesta-8,24-dien-3Beta-ol -> 4Alpha-formyl-4Beta-methyl-5Alpha-cholesta-8,24-dien-3Beta-ol + 2 H2O + NADP  (nucleus)

2279. MR01301[n]
   NADPH + Oxygen + 4Alpha-formyl-4Beta-methyl-5Alpha-cholesta-8,24-dien-3Beta-ol -> 4Alpha-Methylzymosterol-4-Carboxylate + H2O + NADP  (nucleus)

2280. MR01299[q]
   14-Demethyllanosterol + H+ + NADPH + Oxygen -> 4Alpha-hydroxymethyl-4Beta-methyl-5Alpha-cholesta-8,24-dien-3Beta-ol + H2O + NADP  (q)

2281. MR01300[q]
   H+ + NADPH + Oxygen + 4Alpha-hydroxymethyl-4Beta-methyl-5Alpha-cholesta-8,24-dien-3Beta-ol -> 4Alpha-formyl-4Beta-methyl-5Alpha-cholesta-8,24-dien-3Beta-ol + 2 H2O + NADP  (q)

2282. MR01301[q]
   NADPH + Oxygen + 4Alpha-formyl-4Beta-methyl-5Alpha-cholesta-8,24-dien-3Beta-ol -> 4Alpha-Methylzymosterol-4-Carboxylate + H2O + NADP  (q)

2283. MR01302[m]
   4-Methyl-824-Cholestadienol + H+ + NADPH + Oxygen -> 4Alpha-hydroxymethyl-5Alpha-cholesta-8,24-dien-3Beta-ol + H2O + NADP  (mitochondrion)

2284. MR01303[m]
   H+ + NADPH + Oxygen + 4Alpha-hydroxymethyl-5Alpha-cholesta-8,24-dien-3Beta-ol -> 4Alpha-formyl-5Alpha-cholesta-8,24-dien-3Beta-ol + 2 H2O + NADP  (mitochondrion)

2285. MR01304[m]
   NADPH + Oxygen + 4Alpha-formyl-5Alpha-cholesta-8,24-dien-3Beta-ol -> 4Alpha-carboxy-5Alpha-cholesta-8,24-dien-3Beta-ol + H2O + NADP  (mitochondrion)

2286. MR01305[m]
   NADP + 4Alpha-carboxy-5Alpha-cholesta-8,24-dien-3Beta-ol -> 5Alpha-cholesta-8,24-dien-3-one + CO2 + NADPH  (mitochondrion)

2287. MR01306[m]
   H+ + NADPH + 5Alpha-cholesta-8,24-dien-3-one -> Zymosterol + NADP  (mitochondrion)

2288. MR01302[p]
   4-Methyl-824-Cholestadienol + H+ + NADPH + Oxygen -> 4Alpha-hydroxymethyl-5Alpha-cholesta-8,24-dien-3Beta-ol + H2O + NADP  (compartment p)

2289. MR01303[p]
   H+ + NADPH + Oxygen + 4Alpha-hydroxymethyl-5Alpha-cholesta-8,24-dien-3Beta-ol -> 4Alpha-formyl-5Alpha-cholesta-8,24-dien-3Beta-ol + 2 H2O + NADP  (compartment p)

2290. MR01304[p]
   NADPH + Oxygen + 4Alpha-formyl-5Alpha-cholesta-8,24-dien-3Beta-ol -> 4Alpha-carboxy-5Alpha-cholesta-8,24-dien-3Beta-ol + H2O + NADP  (compartment p)

2291. MR01305[p]
   NADP + 4Alpha-carboxy-5Alpha-cholesta-8,24-dien-3Beta-ol -> 5Alpha-cholesta-8,24-dien-3-one + NADPH + CO2  (compartment p)

2292. MR01306[p]
   H+ + NADPH + 5Alpha-cholesta-8,24-dien-3-one -> Zymosterol + NADP  (compartment p)

2293. MR01302[x]
   4-Methyl-824-Cholestadienol + H+ + Oxygen + NADPH -> 4Alpha-hydroxymethyl-5Alpha-cholesta-8,24-dien-3Beta-ol + NADP + H2O  (compartment x)

2294. MR01303[x]
   H+ + Oxygen + NADPH + 4Alpha-hydroxymethyl-5Alpha-cholesta-8,24-dien-3Beta-ol -> 4Alpha-formyl-5Alpha-cholesta-8,24-dien-3Beta-ol + NADP + 2 H2O  (compartment x)

2295. MR01304[x]
   Oxygen + NADPH + 4Alpha-formyl-5Alpha-cholesta-8,24-dien-3Beta-ol -> 4Alpha-carboxy-5Alpha-cholesta-8,24-dien-3Beta-ol + NADP + H2O  (compartment x)

2296. MR01305[x]
   NADP + 4Alpha-carboxy-5Alpha-cholesta-8,24-dien-3Beta-ol -> 5Alpha-cholesta-8,24-dien-3-one + CO2 + NADPH  (compartment x)

2297. MR01306[x]
   H+ + NADPH + 5Alpha-cholesta-8,24-dien-3-one -> Zymosterol + NADP  (compartment x)

2298. MR01302[n]
   4-Methyl-824-Cholestadienol + H+ + NADPH + Oxygen -> 4Alpha-hydroxymethyl-5Alpha-cholesta-8,24-dien-3Beta-ol + H2O + NADP  (nucleus)

2299. MR01303[n]
   H+ + NADPH + Oxygen + 4Alpha-hydroxymethyl-5Alpha-cholesta-8,24-dien-3Beta-ol -> 4Alpha-formyl-5Alpha-cholesta-8,24-dien-3Beta-ol + 2 H2O + NADP  (nucleus)

2300. MR01304[n]
   NADPH + Oxygen + 4Alpha-formyl-5Alpha-cholesta-8,24-dien-3Beta-ol -> 4Alpha-carboxy-5Alpha-cholesta-8,24-dien-3Beta-ol + H2O + NADP  (nucleus)

2301. MR01305[n]
   NADP + 4Alpha-carboxy-5Alpha-cholesta-8,24-dien-3Beta-ol -> 5Alpha-cholesta-8,24-dien-3-one + CO2 + NADPH  (nucleus)

2302. MR01306[n]
   H+ + NADPH + 5Alpha-cholesta-8,24-dien-3-one -> Zymosterol + NADP  (nucleus)

2303. MR01302[q]
   4-Methyl-824-Cholestadienol + H+ + NADPH + Oxygen -> 4Alpha-hydroxymethyl-5Alpha-cholesta-8,24-dien-3Beta-ol + H2O + NADP  (q)

2304. MR01303[q]
   H+ + NADPH + Oxygen + 4Alpha-hydroxymethyl-5Alpha-cholesta-8,24-dien-3Beta-ol -> 4Alpha-formyl-5Alpha-cholesta-8,24-dien-3Beta-ol + 2 H2O + NADP  (q)

2305. MR01304[q]
   NADPH + Oxygen + 4Alpha-formyl-5Alpha-cholesta-8,24-dien-3Beta-ol -> 4Alpha-carboxy-5Alpha-cholesta-8,24-dien-3Beta-ol + H2O + NADP  (q)

2306. MR01305[q]
   NADP + 4Alpha-carboxy-5Alpha-cholesta-8,24-dien-3Beta-ol -> 5Alpha-cholesta-8,24-dien-3-one + CO2 + NADPH  (q)

2307. MR01306[q]
   H+ + NADPH + 5Alpha-cholesta-8,24-dien-3-one -> Zymosterol + NADP  (q)

2308. MR01307[m]
   Lanosterol + H+ + NADPH + Oxygen -> H2O + NADP + 14-hydroxylanosterol  (mitochondrion)

2309. MR01297[m]
   14-hydroxylanosterol + H+ + NADPH + Oxygen -> 14-oxolanosterol + 2 H2O + NADP  (mitochondrion)

2310. MR01298[m]
   NADPH + Oxygen + 14-oxolanosterol -> 4,4-Dimethyl-5Alpha-Cholesta-8,14,24-Trien-3Beta-Ol + Carboxyl-Group + H2O + NADP  (mitochondrion)

2311. (fwd) (R09094[m]_FWD)
   Carboxyl-Group -> CO2  (mitochondrion)

2312. MR01307[p]
   Lanosterol + H+ + NADPH + Oxygen -> H2O + NADP + 14-hydroxylanosterol  (compartment p)

2313. MR01297[p]
   14-hydroxylanosterol + H+ + NADPH + Oxygen -> 14-oxolanosterol + 2 H2O + NADP  (compartment p)

2314. MR01298[p]
   NADPH + Oxygen + 14-oxolanosterol -> 4,4-Dimethyl-5Alpha-Cholesta-8,14,24-Trien-3Beta-Ol + H2O + NADP + Carboxyl-Group  (compartment p)

2315. MR01307[x]
   Lanosterol + H+ + Oxygen + NADPH -> NADP + H2O + 14-hydroxylanosterol  (compartment x)

2316. MR01297[x]
   14-hydroxylanosterol + H+ + Oxygen + NADPH -> 14-oxolanosterol + NADP + 2 H2O  (compartment x)

2317. MR01298[x]
   Oxygen + NADPH + 14-oxolanosterol -> 4,4-Dimethyl-5Alpha-Cholesta-8,14,24-Trien-3Beta-Ol + Carboxyl-Group + NADP + H2O  (compartment x)

2318. MR01307[n]
   Lanosterol + H+ + NADPH + Oxygen -> H2O + NADP + 14-hydroxylanosterol  (nucleus)

2319. MR01297[n]
   14-hydroxylanosterol + H+ + NADPH + Oxygen -> 14-oxolanosterol + 2 H2O + NADP  (nucleus)

2320. MR01298[n]
   NADPH + Oxygen + 14-oxolanosterol -> 4,4-Dimethyl-5Alpha-Cholesta-8,14,24-Trien-3Beta-Ol + H2O + NADP + Carboxyl-Group  (nucleus)

2321. MR01307[q]
   Lanosterol + H+ + NADPH + Oxygen -> H2O + NADP + 14-hydroxylanosterol  (q)

2322. MR01297[q]
   14-hydroxylanosterol + H+ + NADPH + Oxygen -> 14-oxolanosterol + 2 H2O + NADP  (q)

2323. MR01298[q]
   NADPH + Oxygen + 14-oxolanosterol -> 4,4-Dimethyl-5Alpha-Cholesta-8,14,24-Trien-3Beta-Ol + H2O + NADP + Carboxyl-Group  (q)

2324. S-Adenosyl-L-methionine hydrolase (R00175[m])
   S-Adenosyl-L-Methionine + H2O -> Homo-Ser + 5-Methylthioadenosine  (mitochondrion)

2325. S-Adenosyl-L-methionine hydrolase (R00175[x])
   S-Adenosyl-L-Methionine + H2O -> Homo-Ser + 5-Methylthioadenosine  (compartment x)

2326. S-Adenosyl-L-methionine hydrolase (R00175[n])
   S-Adenosyl-L-Methionine + H2O -> Homo-Ser + 5-Methylthioadenosine  (nucleus)

2327. methanol hydrogen-peroxide oxidoreductase (R00602[x])
   Methanol + Hydrogen Peroxide -> Formaldehyde + 2 H2O  (compartment x)
   Genes: GRMZM2G085967 or GRMZM2G471357 or GRMZM2G085967 or GRMZM2G025441 or GRMZM2G085967 or GRMZM2G442008 or GRMZM2G085967 or GRMZM2G010640 or GRMZM2G085967 or GRMZM2G063435 or GRMZM2G085967 or GRMZM2G089982 or GRMZM2G085967 or GRMZM2G095404 or GRMZM2G085967 or GRMZM2G103342 or GRMZM2G085967 or GRMZM2G136042 or GRMZM2G085967 or GRMZM2G115209 or GRMZM2G085967 or AC205413.4_FG001 or GRMZM2G085967 or AC230013.2_FG002 or GRMZM2G085967 or GRMZM2G023840 or GRMZM2G085967 or GRMZM2G116846 or GRMZM2G085967 or GRMZM2G061230 or GRMZM2G085967 or GRMZM2G103169 or GRMZM2G085967 or GRMZM2G410175 or GRMZM2G085967 or GRMZM2G341934 or GRMZM2G085967 or GRMZM2G150134 or GRMZM2G085967 or GRMZM2G439422 or GRMZM2G085967 or GRMZM2G047456 or GRMZM2G085967 or GRMZM2G116823 or GRMZM2G085967 or GRMZM2G033985 or GRMZM2G085967 or GRMZM2G176085 or GRMZM2G085967 or GRMZM2G177792 or GRMZM2G085967 or GRMZM2G313184 or GRMZM2G085967 or AC197758.3_FG004 or GRMZM2G085967 or AC211164.5_FG004 or GRMZM2G085967 or GRMZM2G085198 or GRMZM2G085967 or GRMZM2G130904 or GRMZM2G085967 or GRMZM2G160327 or GRMZM2G085967 or GRMZM2G448051 or GRMZM2G085967 or GRMZM2G104109 or GRMZM2G085967 or GRMZM2G088212 or GRMZM2G471357 or GRMZM2G025441 or GRMZM2G471357 or GRMZM2G442008 or GRMZM2G471357 or GRMZM2G010640 or GRMZM2G471357 or GRMZM2G063435 or GRMZM2G471357 or GRMZM2G089982 or GRMZM2G471357 or GRMZM2G095404 or GRMZM2G471357 or GRMZM2G103342 or GRMZM2G471357 or GRMZM2G136042 or GRMZM2G471357 or GRMZM2G115209 or GRMZM2G471357 or AC205413.4_FG001 or GRMZM2G471357 or AC230013.2_FG002 or GRMZM2G471357 or GRMZM2G023840 or GRMZM2G471357 or GRMZM2G116846 or GRMZM2G471357 or GRMZM2G061230 or GRMZM2G471357 or GRMZM2G103169 or GRMZM2G471357 or GRMZM2G410175 or GRMZM2G471357 or GRMZM2G341934 or GRMZM2G471357 or GRMZM2G150134 or GRMZM2G471357 or GRMZM2G439422 or GRMZM2G471357 or GRMZM2G047456 or GRMZM2G471357 or GRMZM2G116823 or GRMZM2G471357 or GRMZM2G033985 or GRMZM2G471357 or GRMZM2G176085 or GRMZM2G471357 or GRMZM2G177792 or GRMZM2G471357 or GRMZM2G313184 or GRMZM2G471357 or AC197758.3_FG004 or GRMZM2G471357 or AC211164.5_FG004 or GRMZM2G471357 or GRMZM2G085198 or GRMZM2G471357 or GRMZM2G130904 or GRMZM2G471357 or GRMZM2G160327 or GRMZM2G471357 or GRMZM2G448051 or GRMZM2G471357 or GRMZM2G104109 or GRMZM2G471357 or GRMZM2G088212 or GRMZM2G025441 or GRMZM2G442008 or GRMZM2G025441 or GRMZM2G010640 or GRMZM2G025441 or GRMZM2G063435 or GRMZM2G025441 or GRMZM2G089982 or GRMZM2G025441 or GRMZM2G095404 or GRMZM2G025441 or GRMZM2G103342 or GRMZM2G025441 or GRMZM2G136042 or GRMZM2G025441 or GRMZM2G115209 or GRMZM2G025441 or AC205413.4_FG001 or GRMZM2G025441 or AC230013.2_FG002 or GRMZM2G025441 or GRMZM2G023840 or GRMZM2G025441 or GRMZM2G116846 or GRMZM2G025441 or GRMZM2G061230 or GRMZM2G025441 or GRMZM2G103169 or GRMZM2G025441 or GRMZM2G410175 or GRMZM2G025441 or GRMZM2G341934 or GRMZM2G025441 or GRMZM2G150134 or GRMZM2G025441 or GRMZM2G439422 or GRMZM2G025441 or GRMZM2G047456 or GRMZM2G025441 or GRMZM2G116823 or GRMZM2G025441 or GRMZM2G033985 or GRMZM2G025441 or GRMZM2G176085 or GRMZM2G025441 or GRMZM2G177792 or GRMZM2G025441 or GRMZM2G313184 or GRMZM2G025441 or AC197758.3_FG004 or GRMZM2G025441 or AC211164.5_FG004 or GRMZM2G025441 or GRMZM2G085198 or GRMZM2G025441 or GRMZM2G130904 or GRMZM2G025441 or GRMZM2G160327 or GRMZM2G025441 or GRMZM2G448051 or GRMZM2G025441 or GRMZM2G104109 or GRMZM2G025441 or GRMZM2G088212 or GRMZM2G442008 or GRMZM2G010640 or GRMZM2G442008 or GRMZM2G063435 or GRMZM2G442008 or GRMZM2G089982 or GRMZM2G442008 or GRMZM2G095404 or GRMZM2G442008 or GRMZM2G103342 or GRMZM2G442008 or GRMZM2G136042 or GRMZM2G442008 or GRMZM2G115209 or GRMZM2G442008 or AC205413.4_FG001 or GRMZM2G442008 or AC230013.2_FG002 or GRMZM2G442008 or GRMZM2G023840 or GRMZM2G442008 or GRMZM2G116846 or GRMZM2G442008 or GRMZM2G061230 or GRMZM2G442008 or GRMZM2G103169 or GRMZM2G442008 or GRMZM2G410175 or GRMZM2G442008 or GRMZM2G341934 or GRMZM2G442008 or GRMZM2G150134 or GRMZM2G442008 or GRMZM2G439422 or GRMZM2G442008 or GRMZM2G047456 or GRMZM2G442008 or GRMZM2G116823 or GRMZM2G442008 or GRMZM2G033985 or GRMZM2G442008 or GRMZM2G176085 or GRMZM2G442008 or GRMZM2G177792 or GRMZM2G442008 or GRMZM2G313184 or GRMZM2G442008 or AC197758.3_FG004 or GRMZM2G442008 or AC211164.5_FG004 or GRMZM2G442008 or GRMZM2G085198 or GRMZM2G442008 or GRMZM2G130904 or GRMZM2G442008 or GRMZM2G160327 or GRMZM2G442008 or GRMZM2G448051 or GRMZM2G442008 or GRMZM2G104109 or GRMZM2G442008 or GRMZM2G088212 or GRMZM2G010640 or GRMZM2G063435 or GRMZM2G010640 or GRMZM2G089982 or GRMZM2G010640 or GRMZM2G095404 or GRMZM2G010640 or GRMZM2G103342 or GRMZM2G010640 or GRMZM2G136042 or GRMZM2G010640 or GRMZM2G115209 or GRMZM2G010640 or AC205413.4_FG001 or GRMZM2G010640 or AC230013.2_FG002 or GRMZM2G010640 or GRMZM2G023840 or GRMZM2G010640 or GRMZM2G116846 or GRMZM2G010640 or GRMZM2G061230 or GRMZM2G010640 or GRMZM2G103169 or GRMZM2G010640 or GRMZM2G410175 or GRMZM2G010640 or GRMZM2G341934 or GRMZM2G010640 or GRMZM2G150134 or GRMZM2G010640 or GRMZM2G439422 or GRMZM2G010640 or GRMZM2G047456 or GRMZM2G010640 or GRMZM2G116823 or GRMZM2G010640 or GRMZM2G033985 or GRMZM2G010640 or GRMZM2G176085 or GRMZM2G010640 or GRMZM2G177792 or GRMZM2G010640 or GRMZM2G313184 or GRMZM2G010640 or AC197758.3_FG004 or GRMZM2G010640 or AC211164.5_FG004 or GRMZM2G010640 or GRMZM2G085198 or GRMZM2G010640 or GRMZM2G130904 or GRMZM2G010640 or GRMZM2G160327 or GRMZM2G010640 or GRMZM2G448051 or GRMZM2G010640 or GRMZM2G104109 or GRMZM2G010640 or GRMZM2G088212 or GRMZM2G063435 or GRMZM2G089982 or GRMZM2G063435 or GRMZM2G095404 or GRMZM2G063435 or GRMZM2G103342 or GRMZM2G063435 or GRMZM2G136042 or GRMZM2G063435 or GRMZM2G115209 or GRMZM2G063435 or AC205413.4_FG001 or GRMZM2G063435 or AC230013.2_FG002 or GRMZM2G063435 or GRMZM2G023840 or GRMZM2G063435 or GRMZM2G116846 or GRMZM2G063435 or GRMZM2G061230 or GRMZM2G063435 or GRMZM2G103169 or GRMZM2G063435 or GRMZM2G410175 or GRMZM2G063435 or GRMZM2G341934 or GRMZM2G063435 or GRMZM2G150134 or GRMZM2G063435 or GRMZM2G439422 or GRMZM2G063435 or GRMZM2G047456 or GRMZM2G063435 or GRMZM2G116823 or GRMZM2G063435 or GRMZM2G033985 or GRMZM2G063435 or GRMZM2G176085 or GRMZM2G063435 or GRMZM2G177792 or GRMZM2G063435 or GRMZM2G313184 or GRMZM2G063435 or AC197758.3_FG004 or GRMZM2G063435 or AC211164.5_FG004 or GRMZM2G063435 or GRMZM2G085198 or GRMZM2G063435 or GRMZM2G130904 or GRMZM2G063435 or GRMZM2G160327 or GRMZM2G063435 or GRMZM2G448051 or GRMZM2G063435 or GRMZM2G104109 or GRMZM2G063435 or GRMZM2G088212 or GRMZM2G089982 or GRMZM2G095404 or GRMZM2G089982 or GRMZM2G103342 or GRMZM2G089982 or GRMZM2G136042 or GRMZM2G089982 or GRMZM2G115209 or GRMZM2G089982 or AC205413.4_FG001 or GRMZM2G089982 or AC230013.2_FG002 or GRMZM2G089982 or GRMZM2G023840 or GRMZM2G089982 or GRMZM2G116846 or GRMZM2G089982 or GRMZM2G061230 or GRMZM2G089982 or GRMZM2G103169 or GRMZM2G089982 or GRMZM2G410175 or GRMZM2G089982 or GRMZM2G341934 or GRMZM2G089982 or GRMZM2G150134 or GRMZM2G089982 or GRMZM2G439422 or GRMZM2G089982 or GRMZM2G047456 or GRMZM2G089982 or GRMZM2G116823 or GRMZM2G089982 or GRMZM2G033985 or GRMZM2G089982 or GRMZM2G176085 or GRMZM2G089982 or GRMZM2G177792 or GRMZM2G089982 or GRMZM2G313184 or GRMZM2G089982 or AC197758.3_FG004 or GRMZM2G089982 or AC211164.5_FG004 or GRMZM2G089982 or GRMZM2G085198 or GRMZM2G089982 or GRMZM2G130904 or GRMZM2G089982 or GRMZM2G160327 or GRMZM2G089982 or GRMZM2G448051 or GRMZM2G089982 or GRMZM2G104109 or GRMZM2G089982 or GRMZM2G088212 or GRMZM2G095404 or GRMZM2G103342 or GRMZM2G095404 or GRMZM2G136042 or GRMZM2G095404 or GRMZM2G115209 or GRMZM2G095404 or AC205413.4_FG001 or GRMZM2G095404 or AC230013.2_FG002 or GRMZM2G095404 or GRMZM2G023840 or GRMZM2G095404 or GRMZM2G116846 or GRMZM2G095404 or GRMZM2G061230 or GRMZM2G095404 or GRMZM2G103169 or GRMZM2G095404 or GRMZM2G410175 or GRMZM2G095404 or GRMZM2G341934 or GRMZM2G095404 or GRMZM2G150134 or GRMZM2G095404 or GRMZM2G439422 or GRMZM2G095404 or GRMZM2G047456 or GRMZM2G095404 or GRMZM2G116823 or GRMZM2G095404 or GRMZM2G033985 or GRMZM2G095404 or GRMZM2G176085 or GRMZM2G095404 or GRMZM2G177792 or GRMZM2G095404 or GRMZM2G313184 or GRMZM2G095404 or AC197758.3_FG004 or GRMZM2G095404 or AC211164.5_FG004 or GRMZM2G095404 or GRMZM2G085198 or GRMZM2G095404 or GRMZM2G130904 or GRMZM2G095404 or GRMZM2G160327 or GRMZM2G095404 or GRMZM2G448051 or GRMZM2G095404 or GRMZM2G104109 or GRMZM2G095404 or GRMZM2G088212 or GRMZM2G103342 or GRMZM2G136042 or GRMZM2G103342 or GRMZM2G115209 or GRMZM2G103342 or AC205413.4_FG001 or GRMZM2G103342 or AC230013.2_FG002 or GRMZM2G103342 or GRMZM2G023840 or GRMZM2G103342 or GRMZM2G116846 or GRMZM2G103342 or GRMZM2G061230 or GRMZM2G103342 or GRMZM2G103169 or GRMZM2G103342 or GRMZM2G410175 or GRMZM2G103342 or GRMZM2G341934 or GRMZM2G103342 or GRMZM2G150134 or GRMZM2G103342 or GRMZM2G439422 or GRMZM2G103342 or GRMZM2G047456 or GRMZM2G103342 or GRMZM2G116823 or GRMZM2G103342 or GRMZM2G033985 or GRMZM2G103342 or GRMZM2G176085 or GRMZM2G103342 or GRMZM2G177792 or GRMZM2G103342 or GRMZM2G313184 or GRMZM2G103342 or AC197758.3_FG004 or GRMZM2G103342 or AC211164.5_FG004 or GRMZM2G103342 or GRMZM2G085198 or GRMZM2G103342 or GRMZM2G130904 or GRMZM2G103342 or GRMZM2G160327 or GRMZM2G103342 or GRMZM2G448051 or GRMZM2G103342 or GRMZM2G104109 or GRMZM2G103342 or GRMZM2G088212 or GRMZM2G136042 or GRMZM2G115209 or GRMZM2G136042 or AC205413.4_FG001 or GRMZM2G136042 or AC230013.2_FG002 or GRMZM2G136042 or GRMZM2G023840 or GRMZM2G136042 or GRMZM2G116846 or GRMZM2G136042 or GRMZM2G061230 or GRMZM2G136042 or GRMZM2G103169 or GRMZM2G136042 or GRMZM2G410175 or GRMZM2G136042 or GRMZM2G341934 or GRMZM2G136042 or GRMZM2G150134 or GRMZM2G136042 or GRMZM2G439422 or GRMZM2G136042 or GRMZM2G047456 or GRMZM2G136042 or GRMZM2G116823 or GRMZM2G136042 or GRMZM2G033985 or GRMZM2G136042 or GRMZM2G176085 or GRMZM2G136042 or GRMZM2G177792 or GRMZM2G136042 or GRMZM2G313184 or GRMZM2G136042 or AC197758.3_FG004 or GRMZM2G136042 or AC211164.5_FG004 or GRMZM2G136042 or GRMZM2G085198 or GRMZM2G136042 or GRMZM2G130904 or GRMZM2G136042 or GRMZM2G160327 or GRMZM2G136042 or GRMZM2G448051 or GRMZM2G136042 or GRMZM2G104109 or GRMZM2G136042 or GRMZM2G088212 or GRMZM2G115209 or AC205413.4_FG001 or GRMZM2G115209 or AC230013.2_FG002 or GRMZM2G115209 or GRMZM2G023840 or GRMZM2G115209 or GRMZM2G116846 or GRMZM2G115209 or GRMZM2G061230 or GRMZM2G115209 or GRMZM2G103169 or GRMZM2G115209 or GRMZM2G410175 or GRMZM2G115209 or GRMZM2G341934 or GRMZM2G115209 or GRMZM2G150134 or GRMZM2G115209 or GRMZM2G439422 or GRMZM2G115209 or GRMZM2G047456 or GRMZM2G115209 or GRMZM2G116823 or GRMZM2G115209 or GRMZM2G033985 or GRMZM2G115209 or GRMZM2G176085 or GRMZM2G115209 or GRMZM2G177792 or GRMZM2G115209 or GRMZM2G313184 or GRMZM2G115209 or AC197758.3_FG004 or GRMZM2G115209 or AC211164.5_FG004 or GRMZM2G115209 or GRMZM2G085198 or GRMZM2G115209 or GRMZM2G130904 or GRMZM2G115209 or GRMZM2G160327 or GRMZM2G115209 or GRMZM2G448051 or GRMZM2G115209 or GRMZM2G104109 or GRMZM2G115209 or GRMZM2G088212 or AC205413.4_FG001 or AC230013.2_FG002 or AC205413.4_FG001 or GRMZM2G023840 or AC205413.4_FG001 or GRMZM2G116846 or AC205413.4_FG001 or GRMZM2G061230 or AC205413.4_FG001 or GRMZM2G103169 or AC205413.4_FG001 or GRMZM2G410175 or AC205413.4_FG001 or GRMZM2G341934 or AC205413.4_FG001 or GRMZM2G150134 or AC205413.4_FG001 or GRMZM2G439422 or AC205413.4_FG001 or GRMZM2G047456 or AC205413.4_FG001 or GRMZM2G116823 or AC205413.4_FG001 or GRMZM2G033985 or AC205413.4_FG001 or GRMZM2G176085 or AC205413.4_FG001 or GRMZM2G177792 or AC205413.4_FG001 or GRMZM2G313184 or AC205413.4_FG001 or AC197758.3_FG004 or AC205413.4_FG001 or AC211164.5_FG004 or AC205413.4_FG001 or GRMZM2G085198 or AC205413.4_FG001 or GRMZM2G130904 or AC205413.4_FG001 or GRMZM2G160327 or AC205413.4_FG001 or GRMZM2G448051 or AC205413.4_FG001 or GRMZM2G104109 or AC205413.4_FG001 or GRMZM2G088212 or AC230013.2_FG002 or GRMZM2G023840 or AC230013.2_FG002 or GRMZM2G116846 or AC230013.2_FG002 or GRMZM2G061230 or AC230013.2_FG002 or GRMZM2G103169 or AC230013.2_FG002 or GRMZM2G410175 or AC230013.2_FG002 or GRMZM2G341934 or AC230013.2_FG002 or GRMZM2G150134 or AC230013.2_FG002 or GRMZM2G439422 or AC230013.2_FG002 or GRMZM2G047456 or AC230013.2_FG002 or GRMZM2G116823 or AC230013.2_FG002 or GRMZM2G033985 or AC230013.2_FG002 or GRMZM2G176085 or AC230013.2_FG002 or GRMZM2G177792 or AC230013.2_FG002 or GRMZM2G313184 or AC230013.2_FG002 or AC197758.3_FG004 or AC230013.2_FG002 or AC211164.5_FG004 or AC230013.2_FG002 or GRMZM2G085198 or AC230013.2_FG002 or GRMZM2G130904 or AC230013.2_FG002 or GRMZM2G160327 or AC230013.2_FG002 or GRMZM2G448051 or AC230013.2_FG002 or GRMZM2G104109 or AC230013.2_FG002 or GRMZM2G088212 or GRMZM2G023840 or GRMZM2G116846 or GRMZM2G023840 or GRMZM2G061230 or GRMZM2G023840 or GRMZM2G103169 or GRMZM2G023840 or GRMZM2G410175 or GRMZM2G023840 or GRMZM2G341934 or GRMZM2G023840 or GRMZM2G150134 or GRMZM2G023840 or GRMZM2G439422 or GRMZM2G023840 or GRMZM2G047456 or GRMZM2G023840 or GRMZM2G116823 or GRMZM2G023840 or GRMZM2G033985 or GRMZM2G023840 or GRMZM2G176085 or GRMZM2G023840 or GRMZM2G177792 or GRMZM2G023840 or GRMZM2G313184 or GRMZM2G023840 or AC197758.3_FG004 or GRMZM2G023840 or AC211164.5_FG004 or GRMZM2G023840 or GRMZM2G085198 or GRMZM2G023840 or GRMZM2G130904 or GRMZM2G023840 or GRMZM2G160327 or GRMZM2G023840 or GRMZM2G448051 or GRMZM2G023840 or GRMZM2G104109 or GRMZM2G023840 or GRMZM2G088212 or GRMZM2G116846 or GRMZM2G061230 or GRMZM2G116846 or GRMZM2G103169 or GRMZM2G116846 or GRMZM2G410175 or GRMZM2G116846 or GRMZM2G341934 or GRMZM2G116846 or GRMZM2G150134 or GRMZM2G116846 or GRMZM2G439422 or GRMZM2G116846 or GRMZM2G047456 or GRMZM2G116846 or GRMZM2G116823 or GRMZM2G116846 or GRMZM2G033985 or GRMZM2G116846 or GRMZM2G176085 or GRMZM2G116846 or GRMZM2G177792 or GRMZM2G116846 or GRMZM2G313184 or GRMZM2G116846 or AC197758.3_FG004 or GRMZM2G116846 or AC211164.5_FG004 or GRMZM2G116846 or GRMZM2G085198 or GRMZM2G116846 or GRMZM2G130904 or GRMZM2G116846 or GRMZM2G160327 or GRMZM2G116846 or GRMZM2G448051 or GRMZM2G116846 or GRMZM2G104109 or GRMZM2G116846 or GRMZM2G088212 or GRMZM2G061230 or GRMZM2G103169 or GRMZM2G061230 or GRMZM2G410175 or GRMZM2G061230 or GRMZM2G341934 or GRMZM2G061230 or GRMZM2G150134 or GRMZM2G061230 or GRMZM2G439422 or GRMZM2G061230 or GRMZM2G047456 or GRMZM2G061230 or GRMZM2G116823 or GRMZM2G061230 or GRMZM2G033985 or GRMZM2G061230 or GRMZM2G176085 or GRMZM2G061230 or GRMZM2G177792 or GRMZM2G061230 or GRMZM2G313184 or GRMZM2G061230 or AC197758.3_FG004 or GRMZM2G061230 or AC211164.5_FG004 or GRMZM2G061230 or GRMZM2G085198 or GRMZM2G061230 or GRMZM2G130904 or GRMZM2G061230 or GRMZM2G160327 or GRMZM2G061230 or GRMZM2G448051 or GRMZM2G061230 or GRMZM2G104109 or GRMZM2G061230 or GRMZM2G088212 or GRMZM2G103169 or GRMZM2G410175 or GRMZM2G103169 or GRMZM2G341934 or GRMZM2G103169 or GRMZM2G150134 or GRMZM2G103169 or GRMZM2G439422 or GRMZM2G103169 or GRMZM2G047456 or GRMZM2G103169 or GRMZM2G116823 or GRMZM2G103169 or GRMZM2G033985 or GRMZM2G103169 or GRMZM2G176085 or GRMZM2G103169 or GRMZM2G177792 or GRMZM2G103169 or GRMZM2G313184 or GRMZM2G103169 or AC197758.3_FG004 or GRMZM2G103169 or AC211164.5_FG004 or GRMZM2G103169 or GRMZM2G085198 or GRMZM2G103169 or GRMZM2G130904 or GRMZM2G103169 or GRMZM2G160327 or GRMZM2G103169 or GRMZM2G448051 or GRMZM2G103169 or GRMZM2G104109 or GRMZM2G103169 or GRMZM2G088212 or GRMZM2G410175 or GRMZM2G341934 or GRMZM2G410175 or GRMZM2G150134 or GRMZM2G410175 or GRMZM2G439422 or GRMZM2G410175 or GRMZM2G047456 or GRMZM2G410175 or GRMZM2G116823 or GRMZM2G410175 or GRMZM2G033985 or GRMZM2G410175 or GRMZM2G176085 or GRMZM2G410175 or GRMZM2G177792 or GRMZM2G410175 or GRMZM2G313184 or GRMZM2G410175 or AC197758.3_FG004 or GRMZM2G410175 or AC211164.5_FG004 or GRMZM2G410175 or GRMZM2G085198 or GRMZM2G410175 or GRMZM2G130904 or GRMZM2G410175 or GRMZM2G160327 or GRMZM2G410175 or GRMZM2G448051 or GRMZM2G410175 or GRMZM2G104109 or GRMZM2G410175 or GRMZM2G088212 or GRMZM2G341934 or GRMZM2G150134 or GRMZM2G341934 or GRMZM2G439422 or GRMZM2G341934 or GRMZM2G047456 or GRMZM2G341934 or GRMZM2G116823 or GRMZM2G341934 or GRMZM2G033985 or GRMZM2G341934 or GRMZM2G176085 or GRMZM2G341934 or GRMZM2G177792 or GRMZM2G341934 or GRMZM2G313184 or GRMZM2G341934 or AC197758.3_FG004 or GRMZM2G341934 or AC211164.5_FG004 or GRMZM2G341934 or GRMZM2G085198 or GRMZM2G341934 or GRMZM2G130904 or GRMZM2G341934 or GRMZM2G160327 or GRMZM2G341934 or GRMZM2G448051 or GRMZM2G341934 or GRMZM2G104109 or GRMZM2G341934 or GRMZM2G088212 or GRMZM2G150134 or GRMZM2G439422 or GRMZM2G150134 or GRMZM2G047456 or GRMZM2G150134 or GRMZM2G116823 or GRMZM2G150134 or GRMZM2G033985 or GRMZM2G150134 or GRMZM2G176085 or GRMZM2G150134 or GRMZM2G177792 or GRMZM2G150134 or GRMZM2G313184 or GRMZM2G150134 or AC197758.3_FG004 or GRMZM2G150134 or AC211164.5_FG004 or GRMZM2G150134 or GRMZM2G085198 or GRMZM2G150134 or GRMZM2G130904 or GRMZM2G150134 or GRMZM2G160327 or GRMZM2G150134 or GRMZM2G448051 or GRMZM2G150134 or GRMZM2G104109 or GRMZM2G150134 or GRMZM2G088212 or GRMZM2G439422 or GRMZM2G047456 or GRMZM2G439422 or GRMZM2G116823 or GRMZM2G439422 or GRMZM2G033985 or GRMZM2G439422 or GRMZM2G176085 or GRMZM2G439422 or GRMZM2G177792 or GRMZM2G439422 or GRMZM2G313184 or GRMZM2G439422 or AC197758.3_FG004 or GRMZM2G439422 or AC211164.5_FG004 or GRMZM2G439422 or GRMZM2G085198 or GRMZM2G439422 or GRMZM2G130904 or GRMZM2G439422 or GRMZM2G160327 or GRMZM2G439422 or GRMZM2G448051 or GRMZM2G439422 or GRMZM2G104109 or GRMZM2G439422 or GRMZM2G088212 or GRMZM2G047456 or GRMZM2G116823 or GRMZM2G047456 or GRMZM2G033985 or GRMZM2G047456 or GRMZM2G176085 or GRMZM2G047456 or GRMZM2G177792 or GRMZM2G047456 or GRMZM2G313184 or GRMZM2G047456 or AC197758.3_FG004 or GRMZM2G047456 or AC211164.5_FG004 or GRMZM2G047456 or GRMZM2G085198 or GRMZM2G047456 or GRMZM2G130904 or GRMZM2G047456 or GRMZM2G160327 or GRMZM2G047456 or GRMZM2G448051 or GRMZM2G047456 or GRMZM2G104109 or GRMZM2G047456 or GRMZM2G088212 or GRMZM2G116823 or GRMZM2G033985 or GRMZM2G116823 or GRMZM2G176085 or GRMZM2G116823 or GRMZM2G177792 or GRMZM2G116823 or GRMZM2G313184 or GRMZM2G116823 or AC197758.3_FG004 or GRMZM2G116823 or AC211164.5_FG004 or GRMZM2G116823 or GRMZM2G085198 or GRMZM2G116823 or GRMZM2G130904 or GRMZM2G116823 or GRMZM2G160327 or GRMZM2G116823 or GRMZM2G448051 or GRMZM2G116823 or GRMZM2G104109 or GRMZM2G116823 or GRMZM2G088212 or GRMZM2G033985 or GRMZM2G176085 or GRMZM2G033985 or GRMZM2G177792 or GRMZM2G033985 or GRMZM2G313184 or GRMZM2G033985 or AC197758.3_FG004 or GRMZM2G033985 or AC211164.5_FG004 or GRMZM2G033985 or GRMZM2G085198 or GRMZM2G033985 or GRMZM2G130904 or GRMZM2G033985 or GRMZM2G160327 or GRMZM2G033985 or GRMZM2G448051 or GRMZM2G033985 or GRMZM2G104109 or GRMZM2G033985 or GRMZM2G088212 or GRMZM2G176085 or GRMZM2G177792 or GRMZM2G176085 or GRMZM2G313184 or GRMZM2G176085 or AC197758.3_FG004 or GRMZM2G176085 or AC211164.5_FG004 or GRMZM2G176085 or GRMZM2G085198 or GRMZM2G176085 or GRMZM2G130904 or GRMZM2G176085 or GRMZM2G160327 or GRMZM2G176085 or GRMZM2G448051 or GRMZM2G176085 or GRMZM2G104109 or GRMZM2G176085 or GRMZM2G088212 or GRMZM2G177792 or GRMZM2G313184 or GRMZM2G177792 or AC197758.3_FG004 or GRMZM2G177792 or AC211164.5_FG004 or GRMZM2G177792 or GRMZM2G085198 or GRMZM2G177792 or GRMZM2G130904 or GRMZM2G177792 or GRMZM2G160327 or GRMZM2G177792 or GRMZM2G448051 or GRMZM2G177792 or GRMZM2G104109 or GRMZM2G177792 or GRMZM2G088212 or GRMZM2G313184 or AC197758.3_FG004 or GRMZM2G313184 or AC211164.5_FG004 or GRMZM2G313184 or GRMZM2G085198 or GRMZM2G313184 or GRMZM2G130904 or GRMZM2G313184 or GRMZM2G160327 or GRMZM2G313184 or GRMZM2G448051 or GRMZM2G313184 or GRMZM2G104109 or GRMZM2G313184 or GRMZM2G088212 or AC197758.3_FG004 or AC211164.5_FG004 or AC197758.3_FG004 or GRMZM2G085198 or AC197758.3_FG004 or GRMZM2G130904 or AC197758.3_FG004 or GRMZM2G160327 or AC197758.3_FG004 or GRMZM2G448051 or AC197758.3_FG004 or GRMZM2G104109 or AC197758.3_FG004 or GRMZM2G088212 or AC211164.5_FG004 or GRMZM2G085198 or AC211164.5_FG004 or GRMZM2G130904 or AC211164.5_FG004 or GRMZM2G160327 or AC211164.5_FG004 or GRMZM2G448051 or AC211164.5_FG004 or GRMZM2G104109 or AC211164.5_FG004 or GRMZM2G088212 or GRMZM2G085198 or GRMZM2G130904 or GRMZM2G085198 or GRMZM2G160327 or GRMZM2G085198 or GRMZM2G448051 or GRMZM2G085198 or GRMZM2G104109 or GRMZM2G085198 or GRMZM2G088212 or GRMZM2G130904 or GRMZM2G160327 or GRMZM2G130904 or GRMZM2G448051 or GRMZM2G130904 or GRMZM2G104109 or GRMZM2G130904 or GRMZM2G088212 or GRMZM2G160327 or GRMZM2G448051 or GRMZM2G160327 or GRMZM2G104109 or GRMZM2G160327 or GRMZM2G088212 or GRMZM2G448051 or GRMZM2G104109 or GRMZM2G448051 or GRMZM2G088212 or GRMZM2G104109 or GRMZM2G088212

2328. sn-glycerol-3-phosphate NADP+ 1-oxidoreductase (R00845[n])
   NADP + Glycerol-3P -> H+ + NADPH + D-Glyceraldehyde 3-Phosphate  (nucleus)

2329. (fwd) (MR00424[n]_FWD)
   D-Glyceraldehyde 3-Phosphate + H2O + NAD -> 3-Phospho-D-Glycerate + 2 H+ + NADH  (nucleus)
   Genes: rf2 or aldh2

2330. (rev) (MR00424[n]_REV)
   3-Phospho-D-Glycerate + 2 H+ + NADH -> D-Glyceraldehyde 3-Phosphate + H2O + NAD  (nucleus)
   Genes: rf2 or aldh2